One subsystem of AGORA2 Klebsiella pneumoniae subsp pneumoniae WGLW5, a genome-scale metabolic model of Klebsiella pneumoniae subsp pneumoniae WGLW5, version 2.01: 3 reactions and 4 genes.
Reactions are grouped by the subsystem they have in other AGORA2 strains.

1. Glycodeoxycholate hydrolysis by bile salt hydrolase (EC 3.5.1.24), periplasmatic
   Glycodeoxycholic Acid + Water => deoxycholic acid + Glycine + proton  (periplasm)

2. rxn03289
   3alpha,7alpha,12alpha,24-Tetrahydroxy-5beta-cholestanoyl-CoA + Nicotinamide adenine dinucleotide <=> 3alpha,7alpha,12alpha-trihydroxy-24-oxo-5beta-cholestan-26-oyl-CoA(4-) + proton + Nicotinamide adenine dinucleotide - reduced  (cytoplasm)
   Genes: WP_071526697.1 or HMPREF1308_RS12490 or HMPREF1308_RS05100 or HMPREF1308_RS16360

3. Taurodeoxycholate hydrolysis by bile salt hydrolase (EC 3.5.1.24), periplasmatic
   Water + Taurodeoxycholic acid => deoxycholic acid + Taurine  (periplasm)

Genes: WP_071526697.1, HMPREF1308_RS12490, HMPREF1308_RS05100, HMPREF1308_RS16360

Subsystem: Bile acid metabolism